2014_06_19_bad_fd_off (marichards/methanococcus): Exchange and demand reactions
Organism: an organism or community that the file does not name
33 reactions.

Boundary reactions, extracellular space, both ways: Mg; Phosphate; H; K; Na; Fe2; Cl-; Sulfate; Co2; Thiamin; H2O; CO2; Nicotinamide_ribonucleotide; Folate; Ca2; octadecenoate; NH3; Acetate.

Boundary reactions, extracellular space, leaves the system: L-Proline; Taurine; HYXN; Formate; Zn2; Cu2; Mn2; Menaquinone_7; Octadecanoate (n-C18:0); Myristic_acid.

Boundary reactions, extracellular space, closed by default: L-Glutamine; O2.

Boundary reactions, cytosol, leaves the system: Biomass; EX_Methane.

Boundary reactions, cytosol, enters the system: H2.